Biotin metabolism in Vibrio parahaemolyticus FORC 008
Subsystem of AGORA2 Vibrio parahaemolyticus FORC 008, a genome-scale metabolic model of Vibrio parahaemolyticus FORC 008, version 2.01. It holds 7 reactions and 9 genes.

1. 8-amino-7-oxononanoate synthase (AOXSr), EC 2.3.1.47
   L-alanine + proton + Pimeloyl-CoA ⇌ 8-Amino-7-oxononanoate + Carbon dioxide + Coenzyme A  (cytosol)
   Genes: Vibrio_parahaemolyticus_FORC_008__.RAST.CDS.1955

2. adenosylmethionine-8-amino-7-oxononanoate transaminase (AMAOTr), EC 2.6.1.62
   8-Amino-7-oxononanoate + S-Adenosyl-L-methionine ⇌ S-Adenosyl-4-methylthio-2-oxobutanoate + 7,8-Diaminononanoate  (cytosol)
   Genes: Vibrio_parahaemolyticus_FORC_008__.RAST.CDS.2425 or Vibrio_parahaemolyticus_FORC_008__.RAST.CDS.1957

3. dethiobiotin synthase (DBTS), EC 6.3.3.3
   ATP + Carbon dioxide + 7,8-Diaminononanoate → ADP + Dethiobiotin + 3 proton + hydrogenphosphate  (cytosol)
   Genes: Vibrio_parahaemolyticus_FORC_008__.RAST.CDS.1953

4. Biotin synthase (BTS4), EC 2.8.1.6
   S-Adenosyl-L-methionine + Dethiobiotin + Sulfur → Biotin + 5-Deoxyadenosine + proton + L-methionine  (cytosol)
   Genes: Vibrio_parahaemolyticus_FORC_008__.RAST.CDS.1956

5. Biotin sulfoxide reductase (BSORx), EC 1.-.-.-
   d-biotin d-sulfoxide + proton + Nicotinamide adenine dinucleotide - reduced → Biotin + Water + Nicotinamide adenine dinucleotide  (cytosol)
   Genes: Vibrio_parahaemolyticus_FORC_008__.RAST.CDS.3165

6. Biotin sulfoxide reductase (BSORy), EC 1.-.-.-
   d-biotin d-sulfoxide + proton + Nicotinamide adenine dinucleotide phosphate - reduced → Biotin + Water + Nicotinamide adenine dinucleotide phosphate  (cytosol)
   Genes: Vibrio_parahaemolyticus_FORC_008__.RAST.CDS.3165

7. biotin-carboxyl-carrier-protein:carbon-dioxide ligase (ADP-forming) (BTNCLi)
   Holocarboxylase (biotin covalent bound to Lys residue of apoC) + ATP + Bicarbonate → ADP + Carboxybiotin-carboxyl-carrier protein + proton + hydrogenphosphate  (cytosol)
   Genes: Vibrio_parahaemolyticus_FORC_008__.RAST.CDS.113 and unknown gene and Vibrio_parahaemolyticus_FORC_008__.RAST.CDS.153 and Vibrio_parahaemolyticus_FORC_008__.RAST.CDS.152